SRR9205675.asm1 (Gibbons-Lab/2021_microbiome_course_data): Methylglyoxal Metabolism
Organism: an organism or community that the file does not name
6 reactions and 11 genes.
The model file names no subsystems; reactions are grouped by the subsystem or pathway that their identifiers have in BiGG, VMH, KEGG or MetaCyc, so a group may be only a fragment of its pathway.

- Dihydroxyacetone phosphate → Methylglyoxal + Phosphate in the cytosol. Methylglyoxal synthase (EC 4.2.3.3), encoded by k141_84_47 (can also be spontaneous).
- H+ + Methylglyoxal + NADPH → Acetol cytosol + NADP+ in the cytosol. Aldose reductase (methylglyoxal) (EC 1.1.1.-), encoded by k141_119_12 or k141_120_27 or k141_123_10 or k141_160_2 or k141_164_26 or k141_186_307 or k141_54_82.
- H+ + Methylglyoxal + NADH → D-Lactaldehyde + NAD+ in the cytosol. D-Lactaldehyde:NAD+ 1-oxidoreductase (EC 1.1.1.78, 1.1.1.79), encoded by k141_164_26.
- H+ + D-Lactaldehyde + NADH ⇌ (R)-Propane-1,2-diol + NAD+ in the cytosol. Lacaldehyde reductase (R-propane-1,2-diol forming) (EC 1.1.1.77), encoded by k141_145_206 or k141_164_26.
- Reduced glutathione + Methylglyoxal → (R)-S-Lactoylglutathione in the cytosol. Lactoylglutathione lyase (EC 4.4.1.5), encoded by k141_119_192.
- H2O + (R)-S-Lactoylglutathione → Reduced glutathione + H+ + D-Lactate in the cytosol. Hydroxyacylglutathione hydrolase (EC 3.1.2.6), encoded by k141_186_147.

Genes: k141_119_12, k141_120_27, k141_123_10, k141_160_2, k141_164_26, k141_186_307, k141_54_82, k141_186_147, k141_145_206, k141_119_192, k141_84_47